Anaplerotic Reactions in Escherichia coli str. K-12 substr. MG1655
Subsystem of b2276_del (aarthi31/MetQuest-OLD), a genome-scale metabolic model of Escherichia coli str. K-12 substr. MG1655. It holds 8 reactions and 10 genes.
The model file names no subsystems; reactions are grouped by the subsystem or pathway that their identifiers have in BiGG, VMH, KEGG or MetaCyc, so a group may be only a fragment of its pathway.

- Isocitrate => Glyoxylate + Succinate in the cytosol. Isocitrate lyase (EC 4.1.3.1), encoded by aceA [b4015].
- Acetyl CoA + Glyoxylate + H2O => CoA + H + L Malate in the cytosol. malate synthase (EC 2.3.3.9), encoded by aceB [b4014] or glcB [b2976].
- L Malate + NAD+ => CO2 + Nicotinamide adenine dinucleotide reduced + Pyruvate in the cytosol. malic enzyme NAD (EC 1.1.1.38, 1.1.1.39), encoded by maeA [b1479].
- L Malate + NADP+ => CO2 + Nicotinamide adenine dinucleotide phosphate reduced + Pyruvate in the cytosol. malic enzyme NADP (EC 1.1.1.40), encoded by maeB [b2463].
- H2O + Diphosphate => H + 2 Phosphate in the cytosol. inorganic diphosphatase (EC 3.6.1.1), encoded by ppa [b4226] or ppx [b2502] or umpG [b2744].
- H2O + Inorganic triphosphate => H + Phosphate + Diphosphate in the cytosol. inorganic triphosphatase (EC 3.6.1.25), encoded by umpG [b2744] or ppx [b2502].
- CO2 + H2O + Phosphoenolpyruvate => H + Oxaloacetate + Phosphate in the cytosol. phosphoenolpyruvate carboxylase (EC 4.1.1.31), encoded by ppc [b3956].
- ATP + Oxaloacetate => ADP + CO2 + Phosphoenolpyruvate in the cytosol. phosphoenolpyruvate carboxykinase (EC 4.1.1.49), encoded by pck [b3403].